KBase model GCF_000015025.1: Glycine, serine and threonine metabolism
Organism: Acidothermus cellulolyticus 11B
20 reactions and 21 genes.
The model file names no subsystems; reactions are grouped by the subsystem or pathway that their identifiers have in BiGG, VMH, KEGG or MetaCyc, so a group may be only a fragment of its pathway.

reaction | equation | compartment | EC | gene rule | PMID
rxn00337_c0: ATP:L-aspartate 4-phosphotransferase | ATP + L-Aspartate <-> ADP + 4-Phospho-L-aspartate | cytosol | 2.7.2.4 | ACEL_RS10395 | -
rxn01643_c0: L-Aspartate-4-semialdehyde:NADP+ oxidoreductase (phosphorylating) | NADPH + H+ + 4-Phospho-L-aspartate -> NADP + Phosphate + L-Aspartate4-semialdehyde | cytosol | 1.2.1.11 | ACEL_RS10390 | -
rxn01301_c0: L-Homoserine:NAD+ oxidoreductase | NAD + L-Homoserine <-> NADH + H+ + L-Aspartate4-semialdehyde | cytosol | 1.1.1.3 | ACEL_RS03245 | -
rxn01302_c0: L-Homoserine:NADP+ oxidoreductase | NADP + L-Homoserine <-> NADPH + H+ + L-Aspartate4-semialdehyde | cytosol | 1.1.1.3 | ACEL_RS03245 | -
rxn01300_c0: ATP:L-homoserine O-phosphotransferase | ATP + L-Homoserine <-> ADP + H+ + O-Phospho-L-homoserine | cytosol | 2.7.1.39 | ACEL_RS03255 | -
rxn01069_c0: O-phospho-L-homoserine phosphate-lyase (adding water;L-threonine-forming) | H2O + O-Phospho-L-homoserine -> Phosphate + L-Threonine | cytosol | 4.2.3.1, 4.2.99.2 | ACEL_RS00530 and ACEL_RS03250 | -
rxn00737_c0: L-threonine ammonia-lyase (2-oxobutanoate-forming) | L-Threonine -> NH3 + 2-Oxobutyrate | cytosol | 4.3.1.19 | ACEL_RS09745 | -
rxn00541_c0: L-threonine acetaldehyde-lyase (glycine-forming) | L-Threonine <-> Glycine + Acetaldehyde | cytosol | 4.1.2.5 | ACEL_RS03530 | -
rxn00692_c0: 5,10-Methylenetetrahydrofolate:glycine hydroxymethyltransferase | H2O + Glycine + 5-10-Methylenetetrahydrofolate <-> L-Serine + Tetrahydrofolate | cytosol | 2.1.2.1 | ACEL_RS07920 | -
rxn00165_c0: L-serine ammonia-lyase | L-Serine -> NH3 + Pyruvate | cytosol | 4.2.1.13, 4.3.1.17, 4.3.1.19 | ACEL_RS09535 | -
rxn01964_c0: L-serine hydro-lyase [adding 1-C-(indol-3-yl)glycerol 3-phosphate; L-tryptophan and glyceraldehyde-3-phosphate-forming] | L-Serine + Indoleglycerol phosphate -> H2O + L-Tryptophan + Glyceraldehyde3-phosphate | cytosol | 4.2.1.20 | ACEL_RS05525 and ACEL_RS05530 | -
rxn06600_c0: S-aminomethyldihydrolipoylprotein:(6S)-tetrahydrofolate aminomethyltransferase (ammonia-forming) | Tetrahydrofolate + S-Aminomethyldihydrolipoylprotein -> NH3 + 5-10-Methylenetetrahydrofolate + Dihydrolipolprotein | cytosol | 2.1.2.10 | ACEL_RS09540 and ACEL_RS06305 | -
rxn06493_c0: dihydrolipoylprotein:NAD+ oxidoreductase | NAD + Dihydrolipolprotein <-> NADH + H+ + Lipoylprotein | cytosol | 1.8.1.4 | ACEL_RS02035 or (ACEL_RS06280 and ACEL_RS06305) or ACEL_RS06305 | -
rxn06377_c0: glycine:lipoylprotein oxidoreductase (decarboxylating and acceptor-aminomethylating) | Glycine + H+ + Lipoylprotein -> CO2 + S-Aminomethyldihydrolipoylprotein | cytosol | 1.4.4.2 | ACEL_RS06280 | -
rxn00269_c0: glycine:oxygen oxidoreductase (deaminating) | H2O + O2 + Glycine -> NH3 + H2O2 + Glyoxalate | cytosol | 1.4.3.19, 1.4.3.2, 1.4.3.3 | ACEL_RS05095 | -
rxn00599_c0: Succinyl-CoA:glycine C-succinyl-transferase(decarboxylating) | Glycine + H+ + Succinyl-CoA -> CoA + CO2 + 5-Aminolevulinate | cytosol | 2.3.1.37 | - | -
rxn00742_c0: L-cystathionine cysteine-lyase (deaminating; 2-oxobutanoate-forming) | H2O + Cystathionine -> NH3 + L-Cysteine + 2-Oxobutyrate | cytosol | 4.4.1.1 | ACEL_RS07340 | -
rxn02914_c0: 3-Phosphoserine:2-oxoglutarate aminotransferase | 2-Oxoglutarate + phosphoserine <-> L-Glutamate + 3-Phosphonooxypyruvate | cytosol | 2.6.1.52 | ACEL_RS00600 | -
rxn01101_c0: 3-Phospho-D-glycerate:NAD+ 2-oxidoreductase | NAD + 3-Phosphoglycerate <-> NADH + H+ + 3-Phosphonooxypyruvate | cytosol | 1.1.1.95 | ACEL_RS03645 and ACEL_RS03595 | -
rxn01102_c0: ATP:(R)-glycerate 3-phosphotransferase | ATP + Glycerate -> ADP + H+ + 3-Phosphoglycerate | cytosol | 2.7.1.31 | - | -

Genes: ACEL_RS09535, ACEL_RS02035, ACEL_RS06280, ACEL_RS06305, ACEL_RS10395, ACEL_RS07920, ACEL_RS05095, ACEL_RS03245, ACEL_RS10390, ACEL_RS09745, ACEL_RS03255, ACEL_RS00530, ACEL_RS03250, ACEL_RS03645, ACEL_RS03595, ACEL_RS09540, ACEL_RS07340, ACEL_RS03530, ACEL_RS05525, ACEL_RS05530, ACEL_RS00600